One subsystem of DF (cumbof/muODE), a genome-scale metabolic model of an organism or community that the file does not name: 5 reactions and 2 genes.

1. ATP:nicotinamide-nucleotide adenylyltransferase, EC 2.7.7.18
   ATP + Nicotinamide ribonucleotide <-> PPi + NAD  (cytosol)

2. Nicotinate-nucleotide:pyrophosphate phosphoribosyltransferase (carboxylating), EC 2.4.2.19
   H+ + PRPP + Quinolinate -> PPi + CO2 + Nicotinate ribonucleotide  (cytosol)
   Genes: CP102279_1_1501

3. ATP:nicotinamide-nucleotide adenylyltransferase, EC 2.7.7.18
   ATP + Nicotinate ribonucleotide <-> PPi + Deamido-NAD  (cytosol)

4. deamido-NAD+:ammonia ligase (AMP-forming), EC 6.3.5.1
   NH3 + ATP + Deamido-NAD -> PPi + 2 H+ + NAD + AMP  (cytosol)
   Genes: CP102279_1_1227

5. Deamido-NAD+:L-glutamine amido-ligase (AMP-forming), EC 6.3.5.1
   H2O + ATP + L-Glutamine + Deamido-NAD -> PPi + 2 H+ + NAD + AMP + L-Glutamate  (cytosol)
   Genes: CP102279_1_1227

Subsystem: NAD biosynthesis from 2-amino-3-carboxymuconate semialdehyde